AGORA2 Escherichia coli O104 H4 str ON2011: Glycerophospholipid metabolism (part 1 of 2)
Organism: Escherichia coli O104 H4 str ON2011
205 reactions and 76 genes.

- 2-Acyl-1-(1-Alkenyl)-Sn-Glycero-3-Phosphate + H2O ⇌ 1-Alkenyl-2-acylglycerol + 2 H+ + phosphate in the cytosol. 2-Acyl-1-(1-alkenyl)-sn-glycero-3-phosphate hydrolase, encoded by WP_001299673.1.
- 1-Alkenyl-2-acylglycerol + CDPcholine ⇌ Choline plasmalogen + CMP + H+ in the cytosol. CDPcholine:1-alkenyl-2-acylglycerol cholinephosphotransferase, encoded by WP_001297350.1.
- 1-alkyl-sn-glycerol 3-phosphate(1-) + Acetyl-CoA + H+ ⇌ 2-Acetyl-1-alkyl-sn-glycero-3-phosphate + CoA in the cytosol. Acetyl-CoA:1-alkyl-sn-glycero-3-phosphate 2-O-acetyltransferase, encoded by WP_000989416.1 or O79_RS0106600.
- 14-methyl-hexa-decanoyl-ACP + CoA ⇌ acyl carrier protein + fa12coa,Anteiso-C17:0 CoA Anteisoheptadecanoyl-CoA in the cytosol. 14-methyl-hexa-decanoyl-ACP[acyl-carrier-protein] transferase (EC 2.3.1.180), encoded by WP_000191371.1 or O79_RS0110455.
- 2-methylbutanoyl-CoA(4-) + acyl carrier protein ⇌ 2-methylbutanoyl-ACP,2-methylbutyryl-ACP + CoA in the cytosol. 2-methylbutanoyl-CoA[acyl-carrier-protein] transferase (EC 2.3.1.180), encoded by WP_000191371.1 or O79_RS0110455.
- 12-methyl-tetra-decanoyl-ACP + CoA ⇌ acyl carrier protein + fa4coa,Anteiso-C15:0 CoA Anteisopentadecanoyl-CoA in the cytosol. 12-methyl-tetra-decanoyl-ACP[acyl-carrier-protein] transferase (EC 2.3.1.180), encoded by WP_000191371.1 or O79_RS0110455.
- acyl carrier protein + isobutyryl-CoA(4-) ⇌ 2-methylpropionyl-ACP,isobutyryl-ACP + CoA in the cytosol. 2-methylpropionyl-CoA[acyl-carrier-protein] transferase (EC 2.3.1.180), encoded by O79_RS0110455 or WP_000191371.1.
- 14-methyl-pentadecanoyl-ACP + CoA ⇌ acyl carrier protein + fa6coa,Iso-C16:0 CoA Isohexadecanoyl-CoA in the cytosol. 14-methyl-pentadecanoyl-ACP[acyl-carrier-protein] transferase (EC 2.3.1.180), encoded by O79_RS0110455 or WP_000191371.1.
- 15-methyl-hexa-decanoyl-ACP + CoA ⇌ acyl carrier protein + fa11coa, Iso-C17:0 CoA Isoheptadecanoyl-CoA in the cytosol. 15-methyl-hexa-decanoyl-ACP[acyl-carrier-protein] transferase (EC 2.3.1.180), encoded by WP_000191371.1 or O79_RS0110455.
- 13-methyl-tetra-decanoyl-ACP + CoA ⇌ acyl carrier protein + fa3coa,Iso-C15:0 CoA Isopentadecanoyl-CoA in the cytosol. 13-methyl-tetra-decanoyl-ACP[acyl-carrier-protein] transferase (EC 2.3.1.180), encoded by WP_000191371.1 or O79_RS0110455.
- 12-methyl-tridecanoyl-ACP + CoA ⇌ acyl carrier protein + fa1coa,Iso-C14:0 CoA Isotetradecanoyl-CoA in the cytosol. 12-methyl-tridecanoyl-ACP[acyl-carrier-protein] transferase (EC 2.3.1.180), encoded by O79_RS0110455 or WP_000191371.1.
- acyl carrier protein + Isovaleryl-CoA ⇌ 3-methylbutanoyl-ACP,isovaleryl-ACP + CoA in the cytosol. 3-methylbutanoyl-CoA[acyl-carrier-protein] transferase (EC 2.3.1.180), encoded by O79_RS0110455 or WP_000191371.1.
- CoA + Palmitoyl-ACP (n-C16:0ACP) ⇌ acyl carrier protein + Palmitoyl-CoA (n-C16:0CoA) in the cytosol. hexadecanoyl-ACP[acyl-carrier-protein] transferase (EC 2.3.1.180), encoded by O79_RS0110455 or WP_000191371.1.
- CoA + Octadecanoyl-ACP (n-C18:0ACP) ⇌ acyl carrier protein + Stearoyl-CoA (n-C18:0CoA) in the cytosol. stearyl-ACP[acyl-carrier-protein] transferase (EC 2.3.1.180), encoded by WP_000191371.1 or O79_RS0110455.
- CoA + Myristoyl-ACP (n-C14:0ACP) ⇌ acyl carrier protein + Tetradecanoyl-CoA (n-C14:0CoA) in the cytosol. tetradecanoyl-ACP[acyl-carrier-protein] transferase (EC 2.3.1.180), encoded by WP_000191371.1 or O79_RS0110455.
- 1-tetradecanoyl-sn-glycerol 3-phosphate + Tetradecanoyl-CoA (n-C14:0CoA) → CoA + 1,2-ditetradecanoyl-sn-glycerol 3-phosphate in the cytosol. myristoyl-1-acylglycerol-3-phosphate O-acyltransferase (EC 2.3.1.51), encoded by O79_RS0119155 or WP_000965703.1.
- CTP + H+ + 1,2-ditetradecanoyl-sn-glycerol 3-phosphate → CDP-1,2-ditetradecanoylglycerol + Diphosphate in the cytosol. CDP-diacylglycerol synthetase (n-C14:0) (EC 2.7.7.41), encoded by WP_000922446.1 or O79_RS0116170 or O79_RS0108820.
- CDP-1,2-ditetradecanoylglycerol + H2O → CMP + 2 H+ + 1,2-ditetradecanoyl-sn-glycerol 3-phosphate in the cytosol. CDP-Diacylglycerol pyrophostatase (n-C14:0) (EC 3.6.1.26), encoded by WP_000708998.1 or O79_RS0123980.
- CDP-1,2-ditetradecanoylglycerol + Glycerol 3-phosphate → CMP + H+ + Phosphatidylglycerophosphate (ditetradecanoyl, n-C14:0) in the cytosol. Phosphatidylglycerol synthase (n-C14:0) (EC 2.7.8.5), encoded by O79_RS0105495 or O79_RS0108825 or WP_001160187.1.
- H2O + Phosphatidylglycerophosphate (ditetradecanoyl, n-C14:0) → Phosphatidylglycerol (ditetradecanoyl, n-C14:0) + phosphate in the cytosol. phosphatidylglycerol phosphate phosphatase (n-C14:0) (EC 3.1.3.27), encoded by (WP_000154044.1 or O79_RS0114900) or (WP_001256538.1 or O79_RS0109315).
- 2 Phosphatidylglycerol (ditetradecanoyl, n-C14:0) ⇌ cardiolipin (tetratetradecanoyl, n-C14:0) + Glycerol in the cytosol. myristoyl-cardiolipin synthase (EC 2.7.8.-), encoded by O79_RS0112900 or O79_RS0109760.
- 2 Phosphatidylglycerol (dihexadecanoyl, n-C16:0) ⇌ cardiolipin (tetrahexadecanoyl, n-C16:0) + Glycerol in the cytosol. palmitoyl-cardiolipin synthase (EC 2.7.8.-), encoded by O79_RS0109760 or O79_RS0112900.
- 2 Phosphatidylglycerol (dioctadecanoyl, n-C18:0) ⇌ cardiolipin (tetraoctadecanoyl, n-C18:0) + Glycerol in the cytosol. stearoyl-cardiolipin synthase (EC 2.7.8.-), encoded by O79_RS0112900 or O79_RS0109760.
- 2 Phosphatidylglycerol (12-methyl-tetradecanoyl, anteiso-C15) ⇌ cardiolipin (12-methyl-tetradecanoyl, anteiso-C15) + Glycerol in the cytosol. anteisopentadecanoyl-cardiolipin synthase (EC 2.7.8.-), encoded by O79_RS0109760 or O79_RS0112900.
- 2 Phosphatidylglycerol (14-methyl-hexadecanoyl, anteiso-C17) ⇌ cardiolipin (14-methyl-hexadecanoyl, anteiso-C17) + Glycerol in the cytosol. anteisoheptadecanoyl-cardiolipin synthase (EC 2.7.8.-), encoded by O79_RS0112900 or O79_RS0109760.
- 2 Phosphatidylglycerol (12-methyltridecanoyl, iso-C14) ⇌ cardiolipin (12-methyl-tridecanoyl, iso-C14) + Glycerol in the cytosol. isotetradecanoyl-cardiolipin synthase (EC 2.7.8.-), encoded by O79_RS0109760 or O79_RS0112900.
- 2 Phosphatidylglycerol (13-methyltetradecanoyl, iso-C15) ⇌ cardiolipin (13-methyl-tetradecanoyl, iso-C15) + Glycerol in the cytosol. isopentadecanoyl-cardiolipin synthase (EC 2.7.8.-), encoded by O79_RS0109760 or O79_RS0112900.
- 2 Phosphatidylglycerol (14-methylpentadecanoyl, iso-C16) ⇌ cardiolipin (14-methyl-pentadecanoyl, iso-C16) + Glycerol in the cytosol. isohexadecanoyl-cardiolipin synthase (EC 2.7.8.-), encoded by O79_RS0112900 or O79_RS0109760.
- 2 Phosphatidylglycerol (15-methyl-hexadecanoyl, iso-C17) ⇌ cardiolipin (15-methyl-hexadecanoyl, iso-C17) + Glycerol in the cytosol. isoheptadecanoyl-cardiolipin synthase (EC 2.7.8.-), encoded by O79_RS0112900 or O79_RS0109760.
- Glycerol + NAD+ → glycerone + H+ + NADH in the cytosol. Glycerol dehydrogenase (EC 1.1.1.6), encoded by (WP_000349589.1 or O79_RS0124140 or O79_RS0114085) or (O79_RS0114085 or O79_RS0124140 or WP_000349589.1).
- ATP + Glycerol → ADP + Glycerol 3-phosphate + H+ in the cytosol. Glycerol Kinase (EC 2.7.1.30), encoded by O79_RS0124020 or WP_000136788.1.
- Dodecanoyl-ACP (n-C12:0ACP) + Glycerol 3-phosphate → 1-acyl-sn-glycerol 3-phosphate(2-) + acyl carrier protein in the cytosol. glycerol-3-phosphate acyltransferase (C12:0) (EC 2.3.1.15), encoded by (O79_RS0124620 or WP_001272796.1) or (O79_RS0119340 and O79_RS0110465).
- 1-acyl-sn-glycerol 3-phosphate(2-) + Dodecanoyl-ACP (n-C12:0ACP) → acyl carrier protein + 1,2-didodecanoyl-sn-glycerol 3-phosphate in the cytosol. 1-tetradecanoyl-sn-glycerol 3-phosphate O-acyltransferase (n-C12:0) (EC 2.3.1.51), encoded by O79_RS0119155 or WP_000965703.1.
- CTP + H+ + 1,2-didodecanoyl-sn-glycerol 3-phosphate → CDP-1,2-didodecanoylglycerol + Diphosphate in the cytosol. CDP-diacylglycerol synthetase (n-C12:0) (EC 2.7.7.41), encoded by WP_000922446.1 or O79_RS0108820 or O79_RS0116170.
- CDP-1,2-didodecanoylglycerol + H2O → CMP + 2 H+ + 1,2-didodecanoyl-sn-glycerol 3-phosphate in the cytosol. CDP-Diacylglycerol pyrophostatase (n-C12:0) (EC 3.6.1.26), encoded by O79_RS0123980 or WP_000708998.1.
- CDP-1,2-didodecanoylglycerol + Glycerol 3-phosphate → CMP + H+ + Phosphatidylglycerophosphate (didodecanoyl, n-C12:0) in the cytosol. Phosphatidylglycerol synthase (n-C12:0) (EC 2.7.8.5), encoded by O79_RS0105495 or WP_001160187.1 or O79_RS0108825.
- H2O + Phosphatidylglycerophosphate (didodecanoyl, n-C12:0) → Phosphatidylglycerol (didodecanoyl, n-C12:0) + phosphate in the cytosol. phosphatidylglycerol phosphate phosphatase (n-C14:0) (EC 3.1.3.27), encoded by (O79_RS0114900 or WP_000154044.1) or (O79_RS0109315 or WP_001256538.1).
- CDP-1,2-didodecanoylglycerol + L-serine → CMP + H+ + phosphatidylserine (didodecanoyl, n-C12:0) in the cytosol. Phosphatidylserine syntase (n-C12:0) (EC 2.7.8.8), encoded by O79_RS0101975.
- H+ + phosphatidylserine (didodecanoyl, n-C12:0) → CO2 + phosphatidylethanolamine (didodecanoyl, n-C12:0) in the cytosol. Phosphatidylserine decarboxylase (n-C12:0) (EC 4.1.1.65), encoded by O79_RS0118280.
- 1-acyl-sn-glycerol 3-phosphate(2-) + H2O → laurate + Glycerol 3-phosphate + H+ in the cytosol. Lysophospholipase L1 (2-acylglycerophosphotidate, n-C12:0) (EC 3.1.1.5), encoded by O79_RS0123520 or WP_000487654.1.
- Glycerol 3-phosphate + Myristoyl-ACP (n-C14:0ACP) → 1-tetradecanoyl-sn-glycerol 3-phosphate + acyl carrier protein in the cytosol. glycerol-3-phosphate acyltransferase (C14:0) (EC 2.3.1.15), encoded by (O79_RS0124620 or WP_001272796.1) or (O79_RS0119340 and O79_RS0110465).
- 1-tetradecanoyl-sn-glycerol 3-phosphate + Myristoyl-ACP (n-C14:0ACP) → acyl carrier protein + 1,2-ditetradecanoyl-sn-glycerol 3-phosphate in the cytosol. 1-tetradecanoyl-sn-glycerol 3-phosphate O-acyltransferase (n-C14:0) (EC 2.3.1.51), encoded by WP_000965703.1 or O79_RS0119155.
- 1-tetradecanoyl-sn-glycerol 3-phosphate + H2O → Glycerol 3-phosphate + H+ + tetradecanoate (n-C14:0) in the cytosol. Lysophospholipase L1 (2-acylglycerophosphotidate, n-C14:0) (EC 3.1.1.5), encoded by O79_RS0123520 or WP_000487654.1.
- Glycerol 3-phosphate + cis-tetradec-7-enoyl-[acyl-carrier protein] (n-C14:1) → 1-tetradec-7-enoyl-sn-glycerol 3-phosphate + acyl carrier protein in the cytosol. glycerol-3-phosphate acyltransferase (C14:1) (EC 2.3.1.15), encoded by (O79_RS0124620 or WP_001272796.1) or (O79_RS0110465 and O79_RS0119340).
- 1-tetradec-7-enoyl-sn-glycerol 3-phosphate + cis-tetradec-7-enoyl-[acyl-carrier protein] (n-C14:1) → acyl carrier protein + 1,2-ditetradec-7-enoyl-sn-glycerol 3-phosphate in the cytosol. 1-tetradec-7-enoyl-sn-glycerol 3-phosphate O-acyltransferase (n-C14:1) (EC 2.3.1.51), encoded by WP_000965703.1 or O79_RS0119155.
- CTP + H+ + 1,2-ditetradec-7-enoyl-sn-glycerol 3-phosphate → CDP-1,2-ditetradec-7-enoylglycerol + Diphosphate in the cytosol. CDP-diacylglycerol synthetase (n-C14:1) (EC 2.7.7.41), encoded by WP_000922446.1 or O79_RS0116170 or O79_RS0108820.
- CDP-1,2-ditetradec-7-enoylglycerol + H2O → CMP + 2 H+ + 1,2-ditetradec-7-enoyl-sn-glycerol 3-phosphate in the cytosol. CDP-Diacylglycerol pyrophostatase (n-C14:1) (EC 3.6.1.26), encoded by O79_RS0123980 or WP_000708998.1.
- CDP-1,2-ditetradec-7-enoylglycerol + Glycerol 3-phosphate → CMP + H+ + Phosphatidylglycerophosphate (ditetradec-7-enoyl, n-C14:1) in the cytosol. Phosphatidylglycerol synthase (n-C14:1) (EC 2.7.8.5), encoded by O79_RS0108825 or WP_001160187.1 or O79_RS0105495.
- H2O + Phosphatidylglycerophosphate (ditetradec-7-enoyl, n-C14:1) → Phosphatidylglycerol (ditetradec-7-enoyl, n-C14:1) + phosphate in the cytosol. phosphatidylglycerol phosphate phosphatase (n-C14:1) (EC 3.1.3.27), encoded by (O79_RS0114900 or WP_000154044.1) or (WP_001256538.1 or O79_RS0109315).
- CDP-1,2-ditetradec-7-enoylglycerol + L-serine → CMP + H+ + phosphatidylserine (ditetradec-7-enoyl, n-C14:1) in the cytosol. Phosphatidylserine syntase (n-C14:1) (EC 2.7.8.8), encoded by O79_RS0101975.
- H+ + phosphatidylserine (ditetradec-7-enoyl, n-C14:1) → CO2 + phosphatidylethanolamine (ditetradec-7-enoyl, n-C14:1) in the cytosol. Phosphatidylserine decarboxylase (n-C14:1) (EC 4.1.1.65), encoded by O79_RS0118280.
- 1-tetradec-7-enoyl-sn-glycerol 3-phosphate + H2O → Glycerol 3-phosphate + H+ + tetradecenoate (n-C14:1) in the cytosol. Lysophospholipase L1 (2-acylglycerophosphotidate, n-C14:1) (EC 3.1.1.5), encoded by WP_000487654.1 or O79_RS0123520.
- Glycerol 3-phosphate + Palmitoyl-ACP (n-C16:0ACP) → 1-hexadecanoyl-sn-glycerol 3-phosphate + acyl carrier protein in the cytosol. glycerol-3-phosphate acyltransferase (C16:0) (EC 2.3.1.15), encoded by (WP_001272796.1 or O79_RS0124620) or (O79_RS0119340 and O79_RS0110465).
- 1-hexadecanoyl-sn-glycerol 3-phosphate + Palmitoyl-CoA (n-C16:0CoA) → CoA + 1,2-dihexadecanoyl-sn-glycerol 3-phosphate in the cytosol. palmitoyl-1-acylglycerol-3-phosphate O-acyltransferase (EC 2.3.1.51), encoded by WP_000965703.1 or O79_RS0119155.
- CTP + H+ + 1,2-dihexadecanoyl-sn-glycerol 3-phosphate → CDP-1,2-dihexadecanoylglycerol + Diphosphate in the cytosol. CDP-diacylglycerol synthetase (n-C16:0) (EC 2.7.7.41), encoded by O79_RS0116170 or O79_RS0108820 or WP_000922446.1.
- CDP-1,2-dihexadecanoylglycerol + H2O → CMP + 2 H+ + 1,2-dihexadecanoyl-sn-glycerol 3-phosphate in the cytosol. CDP-Diacylglycerol pyrophostatase (n-C16:0) (EC 3.6.1.26), encoded by O79_RS0123980 or WP_000708998.1.
- CDP-1,2-dihexadecanoylglycerol + Glycerol 3-phosphate → CMP + H+ + Phosphatidylglycerophosphate (dihexadecanoyl, n-C16:0) in the cytosol. Phosphatidylglycerol synthase (n-C16:0) (EC 2.7.8.5), encoded by O79_RS0108825 or WP_001160187.1 or O79_RS0105495.
- H2O + Phosphatidylglycerophosphate (dihexadecanoyl, n-C16:0) → Phosphatidylglycerol (dihexadecanoyl, n-C16:0) + phosphate in the cytosol. phosphatidylglycerol phosphate phosphatase (n-C16:0) (EC 3.1.3.27), encoded by (O79_RS0114900 or WP_000154044.1) or (O79_RS0109315 or WP_001256538.1).
- CDP-1,2-dihexadecanoylglycerol + L-serine → CMP + H+ + phosphatidylserine (dihexadecanoyl, n-C16:0) in the cytosol. Phosphatidylserine syntase (n-C16:0) (EC 2.7.8.8), encoded by O79_RS0101975.
- H+ + phosphatidylserine (dihexadecanoyl, n-C16:0) → CO2 + phosphatidylethanolamine (dihexadecanoyl, n-C16:0) in the cytosol. Phosphatidylserine decarboxylase (n-C16:0) (EC 4.1.1.65), encoded by O79_RS0118280.
- 1-hexadecanoyl-sn-glycerol 3-phosphate + Palmitoyl-ACP (n-C16:0ACP) → acyl carrier protein + 1,2-dihexadecanoyl-sn-glycerol 3-phosphate in the cytosol. 1-hexadecanoyl-sn-glycerol 3-phosphate O-acyltransferase (n-C16:0) (EC 2.3.1.51), encoded by WP_000965703.1 or O79_RS0119155.
- 1-hexadecanoyl-sn-glycerol 3-phosphate + H2O → Glycerol 3-phosphate + H+ + Hexadecanoate (n-C16:0) in the cytosol. Lysophospholipase L1 (2-acylglycerophosphotidate, n-C16:0) (EC 3.1.1.5), encoded by O79_RS0123520 or WP_000487654.1.
- Glycerol 3-phosphate + cis-hexadec-9-enoyl-[acyl-carrier protein] (n-C16:1) → 1-hexadec-9-enoyl-sn-glycerol 3-phosphate + acyl carrier protein in the cytosol. glycerol-3-phosphate acyltransferase (C16:1) (EC 2.3.1.15), encoded by (WP_001272796.1 or O79_RS0124620) or (O79_RS0110465 and O79_RS0119340).
- 1-hexadec-9-enoyl-sn-glycerol 3-phosphate + cis-hexadec-9-enoyl-[acyl-carrier protein] (n-C16:1) → acyl carrier protein + 1,2-dihexadec-9-enoyl-sn-glycerol 3-phosphate in the cytosol. 1-hexadec-7-enoyl-sn-glycerol 3-phosphate O-acyltransferase (n-C16:1) (EC 2.3.1.51), encoded by O79_RS0119155 or WP_000965703.1.
- CTP + H+ + 1,2-dihexadec-9-enoyl-sn-glycerol 3-phosphate → CDP-1,2-dihexadec-9-enoylglycerol + Diphosphate in the cytosol. CDP-diacylglycerol synthetase (n-C16:1) (EC 2.7.7.41), encoded by O79_RS0116170 or O79_RS0108820 or WP_000922446.1.
- CDP-1,2-dihexadec-9-enoylglycerol + H2O → CMP + 2 H+ + 1,2-dihexadec-9-enoyl-sn-glycerol 3-phosphate in the cytosol. CDP-Diacylglycerol pyrophostatase (n-C16:1) (EC 3.6.1.26), encoded by WP_000708998.1 or O79_RS0123980.
- CDP-1,2-dihexadec-9-enoylglycerol + Glycerol 3-phosphate → CMP + H+ + Phosphatidylglycerophosphate (dihexadec-9-enoyl, n-C16:1) in the cytosol. Phosphatidylglycerol synthase (n-C16:1) (EC 2.7.8.5), encoded by WP_001160187.1 or O79_RS0108825 or O79_RS0105495.
- H2O + Phosphatidylglycerophosphate (dihexadec-9-enoyl, n-C16:1) → Phosphatidylglycerol (dihexadec-9-enoyl, n-C16:1) + phosphate in the cytosol. phosphatidylglycerol phosphate phosphatase (n-C16:1) (EC 3.1.3.27), encoded by (O79_RS0114900 or WP_000154044.1) or (WP_001256538.1 or O79_RS0109315).
- CDP-1,2-dihexadec-9-enoylglycerol + L-serine → CMP + H+ + phosphatidylserine (dihexadec-9-enoyl, n-C16:1) in the cytosol. Phosphatidylserine syntase (n-C16:1) (EC 2.7.8.8), encoded by O79_RS0101975.
- H+ + phosphatidylserine (dihexadec-9-enoyl, n-C16:1) → CO2 + phosphatidylethanolamine (dihexadec-9enoyl, n-C16:1) in the cytosol. Phosphatidylserine decarboxylase (n-C16:1) (EC 4.1.1.65), encoded by O79_RS0118280.
- 1-hexadec-9-enoyl-sn-glycerol 3-phosphate + H2O → Glycerol 3-phosphate + H+ + Hexadecenoate (n-C16:1) in the cytosol. Lysophospholipase L1 (2-acylglycerophosphotidate, n-C16:1) (EC 3.1.1.5), encoded by O79_RS0123520 or WP_000487654.1.
- Glycerol 3-phosphate + Octadecanoyl-ACP (n-C18:0ACP) → 1-octadecanoyl-sn-glycerol 3-phosphate + acyl carrier protein in the cytosol. glycerol-3-phosphate acyltransferase (C18:0) (EC 2.3.1.15), encoded by (O79_RS0124620 or WP_001272796.1) or (O79_RS0119340 and O79_RS0110465).
- 1-octadecanoyl-sn-glycerol 3-phosphate + Stearoyl-CoA (n-C18:0CoA) → CoA + 1,2-dioctadecanoyl-sn-glycerol 3-phosphate in the cytosol. stearoyl-1-acylglycerol-3-phosphate O-acyltransferase (EC 2.3.1.51), encoded by O79_RS0119155 or WP_000965703.1.
- CTP + H+ + 1,2-dioctadecanoyl-sn-glycerol 3-phosphate → CDP-1,2-dioctadecanoylglycerol + Diphosphate in the cytosol. CDP-diacylglycerol synthetase (n-C18:0) (EC 2.7.7.41), encoded by O79_RS0116170 or O79_RS0108820 or WP_000922446.1.
- CDP-1,2-dioctadecanoylglycerol + H2O → CMP + 2 H+ + 1,2-dioctadecanoyl-sn-glycerol 3-phosphate in the cytosol. CDP-Diacylglycerol pyrophostatase (n-C18:0) (EC 3.6.1.26), encoded by O79_RS0123980 or WP_000708998.1.
- CDP-1,2-dioctadecanoylglycerol + Glycerol 3-phosphate → CMP + H+ + Phosphatidylglycerophosphate (dioctadecanoyl, n-C18:0) in the cytosol. Phosphatidylglycerol synthase (n-C18:0) (EC 2.7.8.5), encoded by WP_001160187.1 or O79_RS0108825 or O79_RS0105495.
- H2O + Phosphatidylglycerophosphate (dioctadecanoyl, n-C18:0) → Phosphatidylglycerol (dioctadecanoyl, n-C18:0) + phosphate in the cytosol. phosphatidylglycerol phosphate phosphatase (n-C18:0) (EC 3.1.3.27), encoded by (O79_RS0114900 or WP_000154044.1) or (O79_RS0109315 or WP_001256538.1).
- CDP-1,2-dioctadecanoylglycerol + L-serine → CMP + H+ + phosphatidylserine (dioctadecanoyl, n-C18:0) in the cytosol. Phosphatidylserine syntase (n-C18:0) (EC 2.7.8.8), encoded by O79_RS0101975.
- H+ + phosphatidylserine (dioctadecanoyl, n-C18:0) → CO2 + phosphatidylethanolamine (dioctadecanoyl, n-C18:0) in the cytosol. Phosphatidylserine decarboxylase (n-C18:0) (EC 4.1.1.65), encoded by O79_RS0118280.
- 1-octadecanoyl-sn-glycerol 3-phosphate + Octadecanoyl-ACP (n-C18:0ACP) → acyl carrier protein + 1,2-dioctadecanoyl-sn-glycerol 3-phosphate in the cytosol. 1-octadecanoyl-sn-glycerol 3-phosphate O-acyltransferase (n-C18:0) (EC 2.3.1.51), encoded by WP_000965703.1 or O79_RS0119155.
- 1-octadecanoyl-sn-glycerol 3-phosphate + H2O → Glycerol 3-phosphate + H+ + octadecanoate (n-C18:0) in the cytosol. Lysophospholipase L1 (2-acylglycerophosphotidate, n-C18:0) (EC 3.1.1.5), encoded by WP_000487654.1 or O79_RS0123520.
- Glycerol 3-phosphate + cis-octadec-11-enoyl-[acyl-carrier protein] (n-C18:1) → 1-octadec-11-enoyl-sn-glycerol 3-phosphate + acyl carrier protein in the cytosol. glycerol-3-phosphate acyltransferase (C18:1) (EC 2.3.1.15), encoded by (WP_001272796.1 or O79_RS0124620) or (O79_RS0119340 and O79_RS0110465).
- 1-octadec-11-enoyl-sn-glycerol 3-phosphate + cis-octadec-11-enoyl-[acyl-carrier protein] (n-C18:1) → acyl carrier protein + 1,2-dioctadec-11-enoyl-sn-glycerol 3-phosphate in the cytosol. 1-octadec-7-enoyl-sn-glycerol 3-phosphate O-acyltransferase (n-C18:1) (EC 2.3.1.51), encoded by WP_000965703.1 or O79_RS0119155.
- CTP + H+ + 1,2-dioctadec-11-enoyl-sn-glycerol 3-phosphate → CDP-1,2-dioctadec-11-enoylglycerol + Diphosphate in the cytosol. CDP-diacylglycerol synthetase (n-C18:1) (EC 2.7.7.41), encoded by O79_RS0108820 or O79_RS0116170 or WP_000922446.1.
- CDP-1,2-dioctadec-11-enoylglycerol + H2O → CMP + 2 H+ + 1,2-dioctadec-11-enoyl-sn-glycerol 3-phosphate in the cytosol. CDP-Diacylglycerol pyrophostatase (n-C18:1) (EC 3.6.1.26), encoded by O79_RS0123980 or WP_000708998.1.
- CDP-1,2-dioctadec-11-enoylglycerol + Glycerol 3-phosphate → CMP + H+ + Phosphatidylglycerophosphate (dioctadec-11-enoyl, n-C18:1) in the cytosol. Phosphatidylglycerol synthase (n-C18:1) (EC 2.7.8.5), encoded by O79_RS0105495 or O79_RS0108825 or WP_001160187.1.
- H2O + Phosphatidylglycerophosphate (dioctadec-11-enoyl, n-C18:1) → Phosphatidylglycerol (dioctadec-11-enoyl, n-C18:1) + phosphate in the cytosol. phosphatidylglycerol phosphate phosphatase (n-C18:1) (EC 3.1.3.27), encoded by (WP_000154044.1 or O79_RS0114900) or (WP_001256538.1 or O79_RS0109315).
- CDP-1,2-dioctadec-11-enoylglycerol + L-serine → CMP + H+ + phosphatidylserine (dioctadec-11-enoyl, n-C18:1) in the cytosol. Phosphatidylserine syntase (n-C18:1) (EC 2.7.8.8), encoded by O79_RS0101975.
- H+ + phosphatidylserine (dioctadec-11-enoyl, n-C18:1) → CO2 + phosphatidylethanolamine (dioctadec-11-enoyl, n-C18:1) in the cytosol. Phosphatidylserine decarboxylase (n-C18:1) (EC 4.1.1.65), encoded by O79_RS0118280.
- 1-octadec-11-enoyl-sn-glycerol 3-phosphate + H2O → Glycerol 3-phosphate + H+ + octadecenoate (n-C18:1) in the cytosol. Lysophospholipase L1 (2-acylglycerophosphotidate, n-C18:1) (EC 3.1.1.5), encoded by WP_000487654.1 or O79_RS0123520.
- fa4coa,Anteiso-C15:0 CoA Anteisopentadecanoyl-CoA + Glycerol 3-phosphate + H+ → 1-anteisopentadecanoyl-sn-glycerol 3-phosphate (12-methyl-tetradecanoyl, anteiso-C15) + CoA in the cytosol. anteisopentadecanoyl-glycerol-3-phosphate O-acyltransferase (EC 2.3.1.15), encoded by (WP_001272796.1 or O79_RS0124620) or (O79_RS0119340 and O79_RS0110465).
- 1-anteisopentadecanoyl-sn-glycerol 3-phosphate (12-methyl-tetradecanoyl, anteiso-C15) + fa4coa,Anteiso-C15:0 CoA Anteisopentadecanoyl-CoA → CoA + H+ + 1,2-dianteisopentadecanoyl-sn-glycerol 3-phosphate (12-methyl-tetradecanoyl, anteiso-C15) in the cytosol. anteisopentadecanoyl-1-acylglycerol-3-phosphate O-acyltransferase (EC 2.3.1.51), encoded by O79_RS0119155 or WP_000965703.1.
- CTP + H+ + 1,2-dianteisopentadecanoyl-sn-glycerol 3-phosphate (12-methyl-tetradecanoyl, anteiso-C15) → CDP-1,2-dianteisopentadecanoylglycerol (12-methyl-tetradecanoyl, anteiso-C15) + Diphosphate in the cytosol. anteisopentadecanoyl-phosphatidate cytidylyltransferase (EC 2.7.7.41), encoded by WP_000922446.1 or O79_RS0116170 or O79_RS0108820.
- CDP-1,2-dianteisopentadecanoylglycerol (12-methyl-tetradecanoyl, anteiso-C15) + Glycerol 3-phosphate → CMP + H+ + Phosphatidylglycerophosphate (12-methyl-tetradecanoyl, anteiso-C15) in the cytosol. anteisopentadecanoyl-CDPdiacylglycerolsn-glycerol-3-phosphate 3-phosphatidyltransferase (EC 2.7.8.5), encoded by O79_RS0105495 or O79_RS0108825 or WP_001160187.1.
- H2O + Phosphatidylglycerophosphate (12-methyl-tetradecanoyl, anteiso-C15) → Phosphatidylglycerol (12-methyl-tetradecanoyl, anteiso-C15) + phosphate in the cytosol. anteisopentadecanoyl-Phosphatidylglycerophosphate phosphohydrolase (EC 3.1.3.27), encoded by (O79_RS0114900 or WP_000154044.1) or (O79_RS0109315 or WP_001256538.1).
- CDP-1,2-dianteisopentadecanoylglycerol (12-methyl-tetradecanoyl, anteiso-C15) + L-serine → CMP + H+ + Phosphatidylserine (12-methyl-tetradecanoyl, anteiso-C15) in the cytosol. anteisopentadecanoyl-CDPdiacylglycerol-serine O-phosphatidyltransferase (EC 2.7.8.8), encoded by O79_RS0101975.
- H+ + Phosphatidylserine (12-methyl-tetradecanoyl, anteiso-C15) → CO2 + Phosphatidylethanolamine (12-methyl-tetradecanoyl, anteiso-C15) in the cytosol. anteisopentadecanoyl-phosphatidylserine decarboxylase (EC 4.1.1.65), encoded by O79_RS0118280.
- fa12coa,Anteiso-C17:0 CoA Anteisoheptadecanoyl-CoA + Glycerol 3-phosphate → 1-anteisoheptadecanoyl-sn-glycerol 3-phosphate (14-methyl-hexadecanoyl, anteiso-C17) + CoA in the cytosol. anteisoheptadecanoyl-glycerol-3-phosphate O-acyltransferase (EC 2.3.1.15), encoded by (WP_001272796.1 or O79_RS0124620) or (O79_RS0110465 and O79_RS0119340).
- 1-anteisoheptadecanoyl-sn-glycerol 3-phosphate (14-methyl-hexadecanoyl, anteiso-C17) + fa12coa,Anteiso-C17:0 CoA Anteisoheptadecanoyl-CoA → CoA + 1,2-dianteisoheptadecanoyl-sn-glycerol 3-phosphate (14-methyl-hexadecanoyl, anteiso-C17) in the cytosol. anteisoheptadecanoyl-1-acylglycerol-3-phosphate O-acyltransferase (EC 2.3.1.51), encoded by O79_RS0119155 or WP_000965703.1.
- CTP + H+ + 1,2-dianteisoheptadecanoyl-sn-glycerol 3-phosphate (14-methyl-hexadecanoyl, anteiso-C17) → CDP-1,2-dianteisoheptadecanoylglycerol (14-methyl-hexadecanoyl, anteiso-C17) + Diphosphate in the cytosol. anteisoheptadecanoyl-phosphatidate cytidylyltransferase (EC 2.7.7.41), encoded by O79_RS0108820 or O79_RS0116170 or WP_000922446.1.
- CDP-1,2-dianteisoheptadecanoylglycerol (14-methyl-hexadecanoyl, anteiso-C17) + Glycerol 3-phosphate → CMP + H+ + Phosphatidylglycerophosphate (14-methyl-hexadecanoyl, anteiso-C17) in the cytosol. anteisoheptadecanoyl-CDPdiacylglycerolsn-glycerol-3-phosphate 3-phosphatidyltransferase (EC 2.7.8.5), encoded by O79_RS0105495 or WP_001160187.1 or O79_RS0108825.
- H2O + Phosphatidylglycerophosphate (14-methyl-hexadecanoyl, anteiso-C17) → Phosphatidylglycerol (14-methyl-hexadecanoyl, anteiso-C17) + phosphate in the cytosol. anteisoheptadecanoyl-Phosphatidylglycerophosphate phosphohydrolase (EC 3.1.3.27), encoded by (WP_000154044.1 or O79_RS0114900) or (WP_001256538.1 or O79_RS0109315).
- CDP-1,2-dianteisoheptadecanoylglycerol (14-methyl-hexadecanoyl, anteiso-C17) + L-serine → CMP + H+ + Phosphatidylserine (14-methyl-hexadecanoyl, anteiso-C17) in the cytosol. anteisoheptadecanoyl-CDPdiacylglycerol-serine O-phosphatidyltransferase (EC 2.7.8.8), encoded by O79_RS0101975.